# Degradation of aromatic compounds - Thalassospira sp. B30-1
KEGG pathway thad01220
Organism: Thalassospira sp. B30-1 (Prokaryotes > Bacteria > Alphaproteobacteria > Thalassospira)
Genes are placed on KEGG's reference pathway by orthology. The organism may not use every step.
Only part of this genome's gene assignments is listed here.
Class: Pathway map

Microorganisms are known to be capable of degrading diverse chemical substances including man-made chemicals in the environment that are mostly aromatic compounds. This diagram illustrates combination patterns of reaction modules for biodegradation of aromatic compounds, consisting of three main types of ring dihydroxylation modules, followed by meta- or ortho-cleavage modules, together with an optional preprocessing module for converting methyl group to carboxyl group on the aromatic ring.

Reactions:
- 5-Carboxymethyl-2-hydroxymuconate <=> 5-Carboxy-2-oxohept-3-enedioate (R04379, EC 5.3.3.10). Catalysed by 5-carboxymethyl-2-hydroxymuconate isomerase: IT971_00290.
- 2-Oxo-2,3-dihydrofuran-5-acetate => 3-Oxoadipate. 2-Oxo-2,3-dihydrofuran-5-acetate + H2O <=> 3-Oxoadipate (R02991, EC 3.1.1.24). Catalysed by 3-oxoadipate enol-lactonase: pcaD (IT971_11690).
- 3,4-Dihydroxybenzoate => 3-Carboxy-cis,cis-muconate. 3,4-Dihydroxybenzoate + Oxygen <=> 3-Carboxy-cis,cis-muconate (R01631, EC 1.13.11.3). Catalysed by protocatechuate 3,4-dioxygenase, alpha subunit: pcaG (IT971_11675); protocatechuate 3,4-dioxygenase, beta subunit: pcaH (IT971_11680).
- 4-Hydroxybenzoate => 3,4-Dihydroxybenzoate. 4-Hydroxybenzoate + Oxygen + NADPH + H+ <=> 3,4-Dihydroxybenzoate + NADP+ + H2O (R01298, EC 1.14.13.2). Catalysed by p-hydroxybenzoate 3-monooxygenase: pobA (IT971_11805).
- 1-Hydroxymethylnaphthalene => 1-Naphthaldehyde. 1-Hydroxymethylnaphthalene + NAD+ <=> 1-Naphthaldehyde + NADH + H+ (R06917, EC 1.1.1.1). Catalysed by S-(hydroxymethyl)glutathione dehydrogenase / alcohol dehydrogenase: IT971_19400; alcohol dehydrogenase, propanol-preferring: adhP (IT971_12585).
- (2-Naphthyl)methanol => 2-Naphthaldehyde. (2-Naphthyl)methanol + NAD+ <=> 2-Naphthaldehyde + NADH + H+ (R06927, EC 1.1.1.1). Catalysed by S-(hydroxymethyl)glutathione dehydrogenase / alcohol dehydrogenase: IT971_19400; alcohol dehydrogenase, propanol-preferring: adhP.
